Pathway: Oxidative phosphorylation - Bifidobacterium animalis subsp. lactis BLC1
KEGG pathway bbc00190
Organism: Bifidobacterium animalis subsp. lactis BLC1 (Prokaryotes > Bacteria > Actinomycetota > Bifidobacterium)
Derived from the reference map by orthology, which does not show that the pathway is active here.
Class: Metabolism > Energy metabolism

Reactions
  Succinate + Quinone => Fumarate + Hydroquinone. Quinone + Succinate <=> Hydroquinone + Fumarate (R02164, EC 1.3.5.1). Catalysed by succinate dehydrogenase flavoprotein subunit: BLC1_1025; succinate dehydrogenase iron-sulfur subunit: BLC1_1026.

Other genes on the map
  BLC1_1387: F0F1 ATP synthase subunit alpha [K02111; EC 7.1.2.2, 7.2.2.1]
  BLC1_1385: F0F1 ATP synthase subunit beta [K02112; EC 7.1.2.2, 7.2.2.1]
  BLC1_1386: F0F1 ATP synthase subunit gamma [K02115]
  BLC1_1388: F0F1 ATP synthase subunit delta [K02113]
  BLC1_1384: F0F1 ATP synthase subunit epsilon [K02114]
  BLC1_1391: F0F1 ATP synthase subunit A [K02108]
  BLC1_1389: F0F1 ATP synthase subunit B [K02109]
  BLC1_1390: F0F1 ATP synthase subunit C [K02110]
  BLC1_1412: inorganic pyrophosphatase [K01507; EC 3.6.1.1]
  BLC1_0194: polyphosphate kinase [K00937; EC 2.7.4.1]

Modules complete in this genome
  F-type ATPase, prokaryotes and chloroplasts (M00157)
